A KEGG organism pathway
Organism: Bufo bufo (common toad) (Eukaryotes > Animals > Amphibians > Anura)
Genes are placed on KEGG's reference pathway by orthology. The organism may not use every step.

## Reaction sequence 1
1) ADP => dADP. dADP + Thioredoxin disulfide + H2O <=> Thioredoxin + ADP (R02017, EC 1.17.4.1). Catalysed by ribonucleoside-diphosphate reductase subunit M1: RRM1 (120996630); ribonucleoside-diphosphate reductase subunit M2: RRM2 (120997400), RRM2B (121001298).
2) dADP <=> dATP. ATP + dADP <=> ADP + dATP (R01137, EC 2.7.4.6). Catalysed by nucleoside-diphosphate kinase: NME6 (120985555), NME7 (120994938), NME3 (121007406), 121007468, NME4 (121007887); adenylate/nucleoside-diphosphate kinase: AK9 (120998255).
3) New starting compound: GDP => dGDP. dGDP + Thioredoxin disulfide + H2O <=> GDP + Thioredoxin (R02019, EC 1.17.4.1). Catalysed by ribonucleoside-diphosphate reductase subunit M1: RRM1; ribonucleoside-diphosphate reductase subunit M2: RRM2, RRM2B.
4) dGDP <=> dGTP. ATP + dGDP <=> ADP + dGTP (R01857, EC 2.7.4.6). Catalysed by nucleoside-diphosphate kinase: NME6, NME7, NME3, 121007468, NME4; adenylate/nucleoside-diphosphate kinase: AK9.
5) New starting compound: CDP => dCDP. dCDP + Thioredoxin disulfide + H2O <=> Thioredoxin + CDP (R02024, EC 1.17.4.1). Catalysed by ribonucleoside-diphosphate reductase subunit M1: RRM1; ribonucleoside-diphosphate reductase subunit M2: RRM2, RRM2B.
6) dCDP <=> dCTP. ATP + dCDP <=> ADP + dCTP (R02326, EC 2.7.4.6). Catalysed by nucleoside-diphosphate kinase: NME6, NME7, NME3, 121007468, NME4; adenylate/nucleoside-diphosphate kinase: AK9.
7) New starting compound: UDP <=> dUDP. dUDP + Thioredoxin disulfide + H2O <=> Thioredoxin + UDP (R02018, EC 1.17.4.1). Catalysed by ribonucleoside-diphosphate reductase subunit M1: RRM1; ribonucleoside-diphosphate reductase subunit M2: RRM2, RRM2B.
8) dUDP <=> dUTP. ATP + dUDP <=> ADP + dUTP (R02331, EC 2.7.4.6). Catalysed by nucleoside-diphosphate kinase: NME6, NME7, NME3, 121007468, NME4; adenylate/nucleoside-diphosphate kinase: AK9.

## Reaction sequence 2
1) AMP => IMP. AMP + H2O <=> IMP + Ammonia (R00181, EC 3.5.4.6). Catalysed by AMP deaminase: AMPD3 (120980962), AMPD1 (120994995), AMPD2 (120995086).
2) IMP => Inosine. IMP + H2O <=> Inosine + Orthophosphate (R01126, EC 3.1.3.5). Catalysed by 5'-nucleotidase: 120986196, NT5C1A (120995435), 120997325, NT5C2 (121005329), NT5M (121009040); 5'-nucleotidase: NT5E (120998162).
3) From the substrate of step 1: AMP => Adenosine. AMP + H2O <=> Adenosine + Orthophosphate (R00183, EC 3.1.3.5). Catalysed by 5'-nucleotidase: 120986196, NT5C1A, 120997325, NT5C2, NT5M; 5'-nucleotidase: NT5E.
4) Adenosine => Inosine. Adenosine + H2O <=> Inosine + Ammonia (R01560, EC 3.5.4.4). Catalysed by adenosine deaminase: ADA (121003864), 121004194; purine-nucleoside/S-methyl-5'-thioadenosine phosphorylase / adenosine deaminase: LACC1 (120993526); adenosine deaminase CECR1: ADA2 (121004520).
5) Inosine <=> Hypoxanthine. Inosine + Orthophosphate <=> Hypoxanthine + alpha-D-Ribose 1-phosphate (R01863, EC 2.4.2.1). Catalysed by purine-nucleoside phosphorylase: PNP (120988968), 121004680; purine-nucleoside/S-methyl-5'-thioadenosine phosphorylase / adenosine deaminase: LACC1.
6) Hypoxanthine => Xanthine. Hypoxanthine + NAD+ + H2O <=> Xanthine + NADH + H+ (R01768, EC 1.17.1.4). Catalysed by xanthine dehydrogenase/oxidase: XDH (120999630). Alternatively: Hypoxanthine + Oxygen + H2O <=> Xanthine + Hydrogen peroxide (R01769, EC 1.17.3.2). Catalysed by xanthine dehydrogenase/oxidase: XDH.
7) Xanthine => Urate. Xanthine + NAD+ + H2O <=> Urate + NADH + H+ (R02103, EC 1.17.1.4). Catalysed by xanthine dehydrogenase/oxidase: XDH. Alternatively: Xanthine + H2O + Oxygen <=> Urate + Hydrogen peroxide (R02107, EC 1.17.3.2). Catalysed by xanthine dehydrogenase/oxidase: XDH.

## Reaction sequence 3
1) UDP <=> dUDP. Reaction R02018 (RRM1, RRM2, RRM2B), as in step 7 of reaction sequence 1.
2) dUDP <=> dUTP. Reaction R02331 (NME6, NME7, NME3, 121007468, NME4, AK9), as in step 8 of reaction sequence 1.
3) dUTP => dUMP. dUTP + H2O <=> dUMP + Diphosphate (R02100, EC 3.6.1.23). Catalysed by dUTP diphosphatase: DUT (120987157), 121009011.
4) dUMP => dTMP. dUMP + 5,10-Methylenetetrahydrofolate <=> Dihydrofolate + dTMP (R02101, EC 2.1.1.45). Catalysed by thymidylate synthase: TYMS (121000960).
5) dTMP => dTDP. ATP + dTMP <=> ADP + dTDP (R02094, EC 2.7.4.9). Catalysed by dTMP kinase: DTYMK (120997706).
6) dTDP <=> dTTP. ATP + dTDP <=> ADP + dTTP (R02093, EC 2.7.4.6). Catalysed by nucleoside-diphosphate kinase: NME6, NME7, NME3, 121007468, NME4; adenylate/nucleoside-diphosphate kinase: AK9.

## Reaction sequence 4
1) IMP => N6-(1,2-Dicarboxyethyl)-AMP. GTP + IMP + L-Aspartate <=> GDP + Orthophosphate + N6-(1,2-Dicarboxyethyl)-AMP (R01135, EC 6.3.4.4). Catalysed by adenylosuccinate synthase: ADSS1 (120982545), ADSS2 (120998670).
2) N6-(1,2-Dicarboxyethyl)-AMP => AMP. N6-(1,2-Dicarboxyethyl)-AMP <=> Fumarate + AMP (R01083, EC 4.3.2.2). Catalysed by adenylosuccinate lyase: ADSL (120979171).
3) AMP <=> ADP. ATP + AMP <=> 2 ADP (R00127, EC 2.7.4.3). Catalysed by adenylate kinase: 120977173, AK1 (120977174), AK5 (120978560), AK4 (120979637), AK7 (120981879), AK2 (120995416), AK8 (121009565); adenylate kinase: AK6 (120992481); adenylate/nucleoside-diphosphate kinase: AK9. Alternatively: Nucleoside triphosphate + AMP <=> NDP + ADP (R00333, EC 2.7.4.10). Catalysed by nucleoside-triphosphate--adenylate kinase: AK3 (120989195).
4) ADP <=> ATP. ATP + NDP <=> ADP + Nucleoside triphosphate (R00331, EC 2.7.4.6). Catalysed by nucleoside-diphosphate kinase: NME6, NME7, NME3, 121007468, NME4; adenylate/nucleoside-diphosphate kinase: AK9.

## Reaction sequence 5
1) IMP => Xanthosine 5'-phosphate. IMP + NAD+ + H2O <=> Xanthosine 5'-phosphate + NADH + H+ (R01130, EC 1.1.1.205). Catalysed by IMP dehydrogenase: IMPDH2 (120979730), IMPDH1 (120985539).
2) Xanthosine 5'-phosphate => GMP. ATP + Xanthosine 5'-phosphate + Ammonia <=> AMP + Diphosphate + GMP (R01230, EC 6.3.5.2). Catalysed by GMP synthase (glutamine-hydrolysing): GMPS (120997829). Alternatively: ATP + Xanthosine 5'-phosphate + L-Glutamine + H2O <=> AMP + Diphosphate + GMP + L-Glutamate (R01231, EC 6.3.5.2). Catalysed by GMP synthase (glutamine-hydrolysing): GMPS.
3) GMP <=> GDP. ATP + GMP <=> ADP + GDP (R00332, EC 2.7.4.8). Catalysed by guanylate kinase: GUK1 (121000924).
4) GDP <=> GTP. ATP + GDP <=> ADP + GTP (R00330, EC 2.7.4.6). Catalysed by nucleoside-diphosphate kinase: NME6, NME7, NME3, 121007468, NME4; adenylate/nucleoside-diphosphate kinase: AK9.

## Reaction sequence 6
1) UMP <=> UDP. ATP + UMP <=> ADP + UDP (R00158, EC 2.7.4.14). Catalysed by UMP-CMP kinase: CMPK1 (120978666); UMP-CMP kinase 2, mitochondrial: CMPK2 (120997447).
2) UDP <=> UTP. ATP + UDP <=> ADP + UTP (R00156, EC 2.7.4.6). Catalysed by nucleoside-diphosphate kinase: NME6, NME7, NME3, 121007468, NME4; adenylate/nucleoside-diphosphate kinase: AK9.
3) UTP => CTP. ATP + UTP + Ammonia <=> ADP + Orthophosphate + CTP (R00571, EC 6.3.4.2). Catalysed by CTP synthase: CTPS2 (120994627), CTPS1 (120995234). Alternatively: ATP + UTP + L-Glutamine + H2O <=> ADP + Orthophosphate + CTP + L-Glutamate (R00573, EC 6.3.4.2). Catalysed by CTP synthase: CTPS2, CTPS1.
4) CTP <=> CDP. ATP + CDP <=> ADP + CTP (R00570, EC 2.7.4.6). Catalysed by nucleoside-diphosphate kinase: NME6, NME7, NME3, 121007468, NME4; adenylate/nucleoside-diphosphate kinase: AK9.

## Reaction sequence 7
1) GMP => Guanosine. GMP + H2O <=> Guanosine + Orthophosphate (R01227, EC 3.1.3.5). Catalysed by 5'-nucleotidase: 120986196, NT5C1A, 120997325, NT5C2, NT5M; 5'-nucleotidase: NT5E.
2) Guanosine <=> Guanine. Guanosine + Orthophosphate <=> Guanine + alpha-D-Ribose 1-phosphate (R02147, EC 2.4.2.1). Catalysed by purine-nucleoside phosphorylase: PNP, 121004680; purine-nucleoside/S-methyl-5'-thioadenosine phosphorylase / adenosine deaminase: LACC1.
3) Guanine => Xanthine. Guanine + H2O <=> Xanthine + Ammonia (R01676, EC 3.5.4.3). Catalysed by guanine deaminase: GDA (120989157).
4) Xanthine => Urate. Reaction R02103 (XDH), as in step 7 of reaction sequence 2. Alternatively: Reaction R02107 (XDH), as in step 7 of reaction sequence 2.

## Further reactions
  ADP => AMP. ADP + H2O <=> AMP + Orthophosphate (R00122, EC 3.6.1.5). Catalysed by apyrase: 120977389, ENTPD8 (120977413), ENTPD3 (121001222), ENTPD1 (121004358).
  Adenine <=> AMP. AMP + Diphosphate <=> Adenine + 5-Phospho-alpha-D-ribose 1-diphosphate (R00190, EC 2.4.2.7). Catalysed by adenine phosphoribosyltransferase: APRT (120980191).
  Hypoxanthine => IMP. IMP + Diphosphate <=> Hypoxanthine + 5-Phospho-alpha-D-ribose 1-diphosphate (R01132, EC 2.4.2.8). Catalysed by hypoxanthine phosphoribosyltransferase: HPRT1 (121009563).
  GDP => GMP. GDP + H2O <=> GMP + Orthophosphate (R00328, EC 3.6.1.5, 3.6.1.6). Catalysed by apyrase: 120977389, ENTPD8, ENTPD3, ENTPD1; ectonucleoside triphosphate diphosphohydrolase 5/6: ENTPD5 (120982290), ENTPD6 (120998808); soluble calcium-activated nucleotidase 1: CANT1 (121003821); ectonucleoside triphosphate diphosphohydrolase 4: ENTPD4 (120986157).
  GMP => IMP. IMP + Ammonia + NADP+ <=> GMP + NADPH + H+ (R01134, EC 1.7.1.7). Catalysed by GMP reductase: GMPR2 (120989063), GMPR (121001781).
  Deoxyguanosine => dGMP. ATP + Deoxyguanosine <=> ADP + dGMP (R01967, EC 2.7.1.113). Catalysed by deoxycitidine/deoxyadenosine/deoxyguanosine kinase: DCK (120989686), 121003868; deoxyguanosine kinase: 120987074.
  dGMP => Deoxyguanosine. dGMP + H2O <=> Deoxyguanosine + Orthophosphate (R01968, EC 3.1.3.5, 3.1.3.89). Catalysed by 5'-nucleotidase: 120986196, NT5C1A, 120997325, NT5C2, NT5M; 5'-deoxynucleotidase: HDDC2 (120998465); 5'-nucleotidase: NT5E.
  Deoxyguanosine <=> Guanine. Deoxyguanosine + Orthophosphate <=> Guanine + 2-Deoxy-D-ribose 1-phosphate (R01969, EC 2.4.2.1). Catalysed by purine-nucleoside phosphorylase: PNP, 121004680.
  Guanine => GMP. GMP + Diphosphate <=> Guanine + 5-Phospho-alpha-D-ribose 1-diphosphate (R01229, EC 2.4.2.8). Catalysed by hypoxanthine phosphoribosyltransferase: HPRT1.
  dGMP <=> dGDP. ATP + dGMP <=> ADP + dGDP (R02090, EC 2.7.4.8). Catalysed by guanylate kinase: GUK1.
  CDP => CMP. CDP + H2O <=> CMP + Orthophosphate (R00514, EC 3.6.1.5). Catalysed by apyrase: 120977389, ENTPD8, ENTPD3, ENTPD1.
  UMP => Uridine. UMP + H2O <=> Uridine + Orthophosphate (R00963, EC 3.1.3.5). Catalysed by 5'-nucleotidase: 120986196, NT5C1A, 120997325, NT5C2, NT5M; 5'-nucleotidase: NT5E.
  Uridine => UMP. ATP + Uridine <=> ADP + UMP (R00964, EC 2.7.1.48). Catalysed by uridine kinase: UCK1 (120977593), 120979122, 120996999, UCKL1 (121005415).
  Uridine => UMP. GTP + Uridine <=> GDP + UMP (R00968, EC 2.7.1.48). Catalysed by uridine kinase: UCK1, 120979122, 120996999, UCKL1.
  Uridine <=> Uracil. Uridine + Orthophosphate <=> Uracil + alpha-D-Ribose 1-phosphate (R01876, EC 2.4.2.3). Catalysed by uridine phosphorylase: UPP1 (121001189), UPP2 (121008334).
  CMP => Cytidine. CMP + H2O <=> Cytidine + Orthophosphate (R00511, EC 3.1.3.5, 3.1.3.91). Catalysed by 5'-nucleotidase: 120986196, NT5C1A, 120997325, NT5C2, NT5M; 5'-nucleotidase: NT5E; 7-methylguanosine nucleotidase: NT5C3A (121001051), NT5C3B (121005968).
  Cytidine => CMP. ATP + Cytidine <=> ADP + CMP (R00513, EC 2.7.1.48). Catalysed by uridine kinase: UCK1, 120979122, 120996999, UCKL1.
  CMP <=> CDP. ATP + CMP <=> ADP + CDP (R00512, EC 2.7.4.14). Catalysed by UMP-CMP kinase: CMPK1; UMP-CMP kinase 2, mitochondrial: CMPK2.
  Cytidine => CMP. GTP + Cytidine <=> GDP + CMP (R00517, EC 2.7.1.48). Catalysed by uridine kinase: UCK1, 120979122, 120996999, UCKL1.
  Cytidine => Uridine. Cytidine + H2O <=> Uridine + Ammonia (R01878, EC 3.5.4.5). Catalysed by cytidine deaminase: CDA (120994115).
  dCTP => dCMP. dCTP + H2O <=> dCMP + Diphosphate (R01668, EC 3.6.1.12). Catalysed by dCTP diphosphatase: DCTPP1 (120982963).
  dCMP => dUMP. dCMP + H2O <=> dUMP + Ammonia (R01663, EC 3.5.4.12). Catalysed by dCMP deaminase: 120991009, 120991759.
  dUMP => dUDP. ATP + dUMP <=> ADP + dUDP (R02098, EC 2.7.4.9). Catalysed by dTMP kinase: DTYMK.
  dUMP => Deoxyuridine. dUMP + H2O <=> Deoxyuridine + Orthophosphate (R02102, EC 3.1.3.5, 3.1.3.89). Catalysed by 5'-nucleotidase: 120986196, NT5C1A, 120997325, NT5C2, NT5M; 5'-deoxynucleotidase: HDDC2; 5'-nucleotidase: NT5E.
  Deoxyuridine => dUMP. ATP + Deoxyuridine <=> ADP + dUMP (R02099, EC 2.7.1.21). Catalysed by thymidine kinase: TK2 (120980790), 121002538, TK1 (121003902).
  dCMP => Deoxycytidine. dCMP + H2O <=> Deoxycytidine + Orthophosphate (R01664, EC 3.1.3.5, 3.1.3.89). Catalysed by 5'-nucleotidase: 120986196, NT5C1A, 120997325, NT5C2, NT5M; 5'-deoxynucleotidase: HDDC2; 5'-nucleotidase: NT5E.
  Deoxycytidine => dCMP. ATP + Deoxycytidine <=> ADP + dCMP (R01666, EC 2.7.1.74). Catalysed by deoxycitidine/deoxyadenosine/deoxyguanosine kinase: DCK, 121003868.
  dCMP <=> dCDP. ATP + dCMP <=> ADP + dCDP (R01665, EC 2.7.4.14). Catalysed by UMP-CMP kinase: CMPK1; UMP-CMP kinase 2, mitochondrial: CMPK2.
  Deoxycytidine => Deoxyuridine. Deoxycytidine + H2O <=> Deoxyuridine + Ammonia (R02485, EC 3.5.4.5). Catalysed by cytidine deaminase: CDA.
  dTMP => Thymidine. dTMP + H2O <=> Thymidine + Orthophosphate (R01569, EC 3.1.3.5, 3.1.3.89). Catalysed by 5'-nucleotidase: 120986196, NT5C1A, 120997325, NT5C2, NT5M; 5'-deoxynucleotidase: HDDC2; 5'-nucleotidase: NT5E.
  Thymidine => dTMP. ATP + Thymidine <=> ADP + dTMP (R01567, EC 2.7.1.21). Catalysed by thymidine kinase: TK2, 121002538, TK1.
  Thymidine <=> Thymine. Thymidine + Orthophosphate <=> Thymine + 2-Deoxy-D-ribose 1-phosphate (R01570, EC 2.4.2.4). Catalysed by thymidine phosphorylase: TYMP (120985553).
  dTDP => dTMP. dTDP + H2O <=> dTMP + Orthophosphate (R02092, EC 3.6.1.5). Catalysed by apyrase: 120977389, ENTPD8, ENTPD3, ENTPD1.
  dTTP => dTDP. dTTP + H2O <=> dTDP + Orthophosphate (R02095, EC 3.6.1.5). Catalysed by apyrase: 120977389, ENTPD8, ENTPD3, ENTPD1.
  dTTP => dTMP. dTTP + H2O <=> dTMP + Diphosphate (R11323, EC 3.6.1.9, 3.6.1.-). Catalysed by ectonucleotide pyrophosphatase/phosphodiesterase family member 1/3: ENPP1 (120998498), ENPP3 (120999217); putative bifunctional nucleoside triphosphate pyrophosphatase / methyltransferase: ASMTL (120994860).
  Adenosine <=> AMP. ATP + Adenosine <=> ADP + AMP (R00185, EC 2.7.1.20). Catalysed by adenosine kinase: ADK (121003138).
  Adenosine <=> Adenine. Adenosine + Orthophosphate <=> Adenine + alpha-D-Ribose 1-phosphate (R01561, EC 2.4.2.1). Catalysed by purine-nucleoside phosphorylase: PNP, 121004680; purine-nucleoside/S-methyl-5'-thioadenosine phosphorylase / adenosine deaminase: LACC1.
  Xanthine => Xanthosine 5'-phosphate. Xanthosine 5'-phosphate + Diphosphate <=> Xanthine + 5-Phospho-alpha-D-ribose 1-diphosphate (R02142, EC 2.4.2.8). Catalysed by hypoxanthine phosphoribosyltransferase: HPRT1.
  Xanthosine 5'-phosphate => Xanthosine. Xanthosine 5'-phosphate + H2O <=> Xanthosine + Orthophosphate (R02719, EC 3.1.3.5). Catalysed by 5'-nucleotidase: 120986196, NT5C1A, 120997325, NT5C2, NT5M; 5'-nucleotidase: NT5E.
  Xanthosine <=> Xanthine. Xanthosine + Orthophosphate <=> Xanthine + alpha-D-Ribose 1-phosphate (R02297, EC 2.4.2.1). Catalysed by purine-nucleoside phosphorylase: PNP, 121004680.
  ATP => ADP. ATP + H2O <=> ADP + Orthophosphate (R00086, EC 3.6.1.15, 3.6.1.5, 3.6.1.-). Catalysed by adenosinetriphosphatase: ENTPD2 (120977089); apyrase: 120977389, ENTPD8, ENTPD3, ENTPD1; nucleoside-triphosphatase: 120999722, 120999723.
  ATP => AMP. ATP + H2O <=> AMP + Diphosphate (R00087, EC 3.6.1.9). Catalysed by ectonucleotide pyrophosphatase/phosphodiesterase family member 1/3: ENPP1, ENPP3.
  GTP => GDP. GTP + H2O <=> GDP + Orthophosphate (R00335, EC 3.6.1.5). Catalysed by apyrase: 120977389, ENTPD8, ENTPD3, ENTPD1.
  GTP => GMP. GTP + H2O <=> GMP + Diphosphate (R00426, EC 3.6.1.9). Catalysed by ectonucleotide pyrophosphatase/phosphodiesterase family member 1/3: ENPP1, ENPP3.
  UTP => UDP. UTP + H2O <=> UDP + Orthophosphate (R00159, EC 3.6.1.5). Catalysed by apyrase: 120977389, ENTPD8, ENTPD3, ENTPD1.
  UTP => UMP. UTP + H2O <=> UMP + Diphosphate (R00662, EC 3.6.1.9, 3.6.1.-). Catalysed by ectonucleotide pyrophosphatase/phosphodiesterase family member 1/3: ENPP1, ENPP3; putative bifunctional nucleoside triphosphate pyrophosphatase / methyltransferase: ASMTL.
  CTP => CMP. CTP + H2O <=> CMP + Diphosphate (R00515, EC 3.6.1.9, 3.6.1.-). Catalysed by ectonucleotide pyrophosphatase/phosphodiesterase family member 1/3: ENPP1, ENPP3; putative bifunctional nucleoside triphosphate pyrophosphatase / methyltransferase: ASMTL.
  CTP => CDP. CTP + H2O <=> CDP + Orthophosphate (R00569, EC 3.6.1.5). Catalysed by apyrase: 120977389, ENTPD8, ENTPD3, ENTPD1.
  XTP => Xanthosine 5'-phosphate. XTP + H2O <=> Xanthosine 5'-phosphate + Diphosphate (R02720, EC 3.6.1.66). Catalysed by XTP/dITP diphosphohydrolase: ITPA (120978874).
  dIDP <=> dITP. ATP + dIDP <=> ADP + dITP (R03530, EC 2.7.4.6). Catalysed by nucleoside-diphosphate kinase: NME6, NME7, NME3, 121007468, NME4; adenylate/nucleoside-diphosphate kinase: AK9.
  dITP => 2'-Deoxyinosine 5'-phosphate. dITP + H2O <=> 2'-Deoxyinosine 5'-phosphate + Diphosphate (R03531, EC 3.6.1.66). Catalysed by XTP/dITP diphosphohydrolase: ITPA.
  2'-Deoxyinosine 5'-phosphate => Deoxyinosine. 2'-Deoxyinosine 5'-phosphate + H2O <=> Deoxyinosine + Orthophosphate (R12958, EC 3.1.3.5, 3.1.3.89). Catalysed by 5'-nucleotidase: 120986196, NT5C1A, 120997325, NT5C2, NT5M; 5'-deoxynucleotidase: HDDC2; 5'-nucleotidase: NT5E.
  Deoxyinosine <=> Hypoxanthine. Deoxyinosine + Orthophosphate <=> Hypoxanthine + 2-Deoxy-D-ribose 1-phosphate (R02748, EC 2.4.2.1). Catalysed by purine-nucleoside phosphorylase: PNP, 121004680.
  dIDP => 2'-Deoxyinosine 5'-phosphate. dIDP + H2O <=> 2'-Deoxyinosine 5'-phosphate + Orthophosphate (R10235, EC 3.6.1.64). Catalysed by U8 snoRNA-decapping enzyme: 120977180.
  ITP => IDP. ITP + H2O <=> IDP + Orthophosphate (R00719, EC 3.6.1.5). Catalysed by apyrase: 120977389, ENTPD8, ENTPD3, ENTPD1.
  IDP <=> ITP. ATP + IDP <=> ADP + ITP (R00722, EC 2.7.4.6). Catalysed by nucleoside-diphosphate kinase: NME6, NME7, NME3, 121007468, NME4; adenylate/nucleoside-diphosphate kinase: AK9.
  IDP => IMP. IDP + H2O <=> IMP + Orthophosphate (R00961, EC 3.6.1.5, 3.6.1.6, 3.6.1.64). Catalysed by apyrase: 120977389, ENTPD8, ENTPD3, ENTPD1; ectonucleoside triphosphate diphosphohydrolase 5/6: ENTPD5, ENTPD6; soluble calcium-activated nucleotidase 1: CANT1; ectonucleoside triphosphate diphosphohydrolase 4: ENTPD4; U8 snoRNA-decapping enzyme: 120977180.
  dAMP <=> dADP. ATP + dAMP <=> ADP + dADP (R01547, EC 2.7.4.3). Catalysed by adenylate kinase: 120977173, AK1, AK5, AK4, AK7, AK2, AK8; adenylate kinase: AK6; adenylate/nucleoside-diphosphate kinase: AK9.
  dAMP => Deoxyadenosine. dAMP + H2O <=> Deoxyadenosine + Orthophosphate (R02088, EC 3.1.3.5, 3.1.3.89). Catalysed by 5'-nucleotidase: 120986196, NT5C1A, 120997325, NT5C2, NT5M; 5'-deoxynucleotidase: HDDC2; 5'-nucleotidase: NT5E.
  Deoxyadenosine => dAMP. ATP + Deoxyadenosine <=> ADP + dAMP (R02089, EC 2.7.1.76). Catalysed by deoxycitidine/deoxyadenosine/deoxyguanosine kinase: DCK, 121003868.
  Deoxyadenosine => Deoxyinosine. Deoxyadenosine + H2O <=> Deoxyinosine + Ammonia (R02556, EC 3.5.4.4). Catalysed by adenosine deaminase: ADA, 121004194; adenosine deaminase CECR1: ADA2.
  Deoxyadenosine <=> Adenine. Deoxyadenosine + Orthophosphate <=> Adenine + 2-Deoxy-D-ribose 1-phosphate (R02557, EC 2.4.2.1). Catalysed by purine-nucleoside phosphorylase: PNP, 121004680.

Name of this pathway: Nucleotide metabolism - Bufo bufo (common toad)
KEGG pathway bbuf01232
Class: Pathway map

## Modules complete in this genome
  Adenine ribonucleotide biosynthesis, IMP => ADP,ATP (M00049)
  Guanine ribonucleotide biosynthesis, IMP => GDP,GTP (M00050)
  Pyrimidine ribonucleotide biosynthesis, UMP => UDP/UTP,CDP/CTP (M00052)
  Deoxyribonucleotide biosynthesis, ADP/GDP/CDP/UDP => dATP/dGTP/dCTP/dUTP (M00053)
  Pyrimidine deoxyribonucleotide biosynthesis, UDP => dTTP (M00938)
  Guanine ribonucleotide degradation, GMP => Urate (M00959)
  Adenine ribonucleotide degradation, AMP => Urate (M00958)
